KBase model GCF_001263395.1: Pentose and glucuronate interconversions
Organism: Bifidobacterium actinocoloniiforme DSM 22766
8 reactions and 8 genes.
The model file names no subsystems; reactions are grouped by the subsystem or pathway that their identifiers have in BiGG, VMH, KEGG or MetaCyc, so a group may be only a fragment of its pathway.

1. ATP:D-ribulose 5-phosphotransferase (rxn01114_c0), EC 2.7.1.16, 2.7.1.47
   ATP + D-Ribulose <-> ADP + H+ + D-Ribulose5-phosphate  (cytosol)
   Genes: AB656_RS07455
   KEGG R01526

2. D-xylose aldose-ketose-isomerase (rxn01044_c0), EC 5.3.1.5
   Xylose <-> D-Lyxulose  (cytosol)
   Genes: AB656_RS03130
   KEGG R01432

3. ATP:D-xylulose 5-phosphotransferase (rxn01199_c0), EC 2.7.1.17
   ATP + D-Lyxulose <-> ADP + H+ + D-Xylulose5-phosphate  (cytosol)
   Genes: AB656_RS03110
   KEGG R01639

4. L-ribulose-5-phosphate 4-epimerase (rxn04082_c0), EC 5.1.3.4
   L-ribulose-5-phosphate <-> D-Xylulose5-phosphate  (cytosol)
   Genes: AB656_RS05115 and AB656_RS07460
   KEGG R05850

5. UTP:alpha-D-glucose-1-phosphate uridylyltransferase (rxn00213_c0), EC 2.7.7.9
   UTP + Glucose-1-phosphate <-> PPi + UDP-glucose  (cytosol)
   Genes: AB656_RS02065
   KEGG R00289

6. L-Arabitol:NADP+ 1-oxidoreductase (rxn01291_c0), EC 1.1.1.21
   NADP + L-Lyxitol <-> NADPH + H+ + L-Arabinose  (cytosol)
   Genes: AB656_RS02855
   KEGG R01759

7. L-Arabinose aldose-ketose-isomerase (rxn01292_c0), EC 5.3.1.4
   L-Arabinose <-> L-Ribulose  (cytosol)
   Genes: AB656_RS07465
   KEGG R01761

8. ATP:L-ribulose 5-phosphotransferase (rxn01763_c0), EC 2.7.1.16
   ATP + L-Ribulose <-> ADP + H+ + L-ribulose-5-phosphate  (cytosol)
   Genes: AB656_RS07455
   KEGG R02439